Tyrosine, Tryptophan, and Phenylalanine Metabolism in an organism or community that the file does not name
Subsystem of GCF_002221705.2 (pascalaldo/bigg_models_data), a genome-scale metabolic model of an organism or community that the file does not name. It holds 17 reactions and 24 genes.
The model file names no subsystems; reactions are grouped by the subsystem or pathway that their identifiers have in BiGG, VMH, KEGG or MetaCyc, so a group may be only a fragment of its pathway.

- Chorismate + L-Glutamine → Anthranilate + L-Glutamate + H+ + Pyruvate in the cytosol. Anthranilate synthase (EC 4.1.3.27), encoded by CLOINNGCF_002221705_19310 or CLOINNGCF_002221705_19315 or CLOINNGCF_002221705_19320 or (CLOINNGCF_002221705_19310 and CLOINNGCF_002221705_19315).
- Anthranilate + 5-Phospho-alpha-D-ribose 1-diphosphate → Diphosphate + N-(5-Phospho-D-ribosyl)anthranilate in the cytosol. Anthranilate phosphoribosyltransferase (EC 2.4.2.18), encoded by CLOINNGCF_002221705_19305 or CLOINNGCF_002221705_19310 or CLOINNGCF_002221705_19315.
- N-(5-Phospho-D-ribosyl)anthranilate → 1-(2-Carboxyphenylamino)-1-deoxy-D-ribulose 5-phosphate in the cytosol. Phosphoribosylanthranilate isomerase (irreversible) (EC 5.3.1.24), encoded by CLOINNGCF_002221705_19295.
- 1-(2-Carboxyphenylamino)-1-deoxy-D-ribulose 5-phosphate + H+ → C'-(3-Indolyl)-glycerol 3-phosphate + CO2 + H2O in the cytosol. Indole-3-glycerol-phosphate synthase (EC 4.1.1.48), encoded by CLOINNGCF_002221705_19300.
- C'-(3-Indolyl)-glycerol 3-phosphate + L-Serine → Glyceraldehyde 3-phosphate + H2O + L-Tryptophan in the cytosol. Tryptophan synthase (indoleglycerol phosphate) (EC 4.2.1.20), encoded by CLOINNGCF_002221705_19290 or (CLOINNGCF_002221705_19285 and CLOINNGCF_002221705_19290).
- C'-(3-Indolyl)-glycerol 3-phosphate → Glyceraldehyde 3-phosphate + Indole in the cytosol. Tryptophan synthase (indoleglycerol phosphate) (EC 4.1.2.8, 4.2.1.20), encoded by CLOINNGCF_002221705_19285 or CLOINNGCF_002221705_19290.
- Indole + L-Serine → H2O + L-Tryptophan in the cytosol. Tryptophan synthase (indole) (EC 4.2.1.122, 4.2.1.20), encoded by CLOINNGCF_002221705_19290.
- 2-Oxoglutarate + L-Phenylalanine ⇌ L-Glutamate + Phenylpyruvate in the cytosol. Phenylalanine transaminase (EC 2.6.1.1, 2.6.1.5, 2.6.1.57, 2.6.1.9), encoded by CLOINNGCF_002221705_06335 or CLOINNGCF_002221705_10205 or CLOINNGCF_002221705_10215 or CLOINNGCF_002221705_13975.
- 2-Oxoglutarate + L-Tyrosine ⇌ 3-(4-Hydroxyphenyl)pyruvate + L-Glutamate in the cytosol. Tyrosine transaminase (EC 2.6.1.1, 2.6.1.5, 2.6.1.57, 2.6.1.9), encoded by CLOINNGCF_002221705_06335 or CLOINNGCF_002221705_10205 or CLOINNGCF_002221705_10215 or CLOINNGCF_002221705_13975.
- Chorismate → Prephenate in the cytosol. Chorismate mutase (EC 5.4.99.5), encoded by CLOINNGCF_002221705_05250 or CLOINNGCF_002221705_16095 or CLOINNGCF_002221705_20425.
- Nicotinamide adenine dinucleotide + Prephenate → 3-(4-Hydroxyphenyl)pyruvate + CO2 + Nicotinamide adenine dinucleotide - reduced in the cytosol. Prephenate dehydrogenase (EC 1.3.1.12), encoded by CLOINNGCF_002221705_15965.
- H+ + Prephenate → CO2 + H2O + Phenylpyruvate in the cytosol. Prephenate dehydratase (EC 4.2.1.51, 4.2.1.91), encoded by CLOINNGCF_002221705_16095.
- D-Erythrose 4-phosphate + H2O + Phosphoenolpyruvate → 2-Dehydro-3-deoxy-D-arabino-heptonate 7-phosphate + Phosphate in the cytosol. 3-deoxy-D-arabino-heptulosonate 7-phosphate synthetase (EC 2.5.1.54), encoded by CLOINNGCF_002221705_05250 or CLOINNGCF_002221705_15975.
- 2-Dehydro-3-deoxy-D-arabino-heptonate 7-phosphate → 3-Dehydroquinate + Phosphate in the cytosol. 3-dehydroquinate synthase (EC 4.2.3.4), encoded by CLOINNGCF_002221705_15985.
- 3-Dehydroquinate → 3-Dehydroshikimate + H2O in the cytosol. 3-dehydroquinate dehydratase, irreversible (EC 4.2.1.10), encoded by CLOINNGCF_002221705_01920 or CLOINNGCF_002221705_05205 or CLOINNGCF_002221705_17275.
- 3-Dehydroshikimate + H+ + Nicotinamide adenine dinucleotide phosphate - reduced ⇌ Nicotinamide adenine dinucleotide phosphate + Shikimate in the cytosol. Shikimate dehydrogenase (EC 1.1.1.25, 1.1.1.282), encoded by CLOINNGCF_002221705_05230 or CLOINNGCF_002221705_05245.
- Phosphoenolpyruvate + Shikimate 5-phosphate ⇌ 5-O-(1-Carboxyvinyl)-3-phosphoshikimate + Phosphate in the cytosol. 3-phosphoshikimate 1-carboxyvinyltransferase (EC 2.5.1.19), encoded by CLOINNGCF_002221705_15970.

Genes: CLOINNGCF_002221705_19305, CLOINNGCF_002221705_19310, CLOINNGCF_002221705_19315, CLOINNGCF_002221705_19320, CLOINNGCF_002221705_05250, CLOINNGCF_002221705_16095, CLOINNGCF_002221705_20425, CLOINNGCF_002221705_15975, CLOINNGCF_002221705_15985, CLOINNGCF_002221705_01920, CLOINNGCF_002221705_05205, CLOINNGCF_002221705_17275, CLOINNGCF_002221705_19300, CLOINNGCF_002221705_06335, CLOINNGCF_002221705_10205, CLOINNGCF_002221705_10215, CLOINNGCF_002221705_13975, CLOINNGCF_002221705_15965, CLOINNGCF_002221705_19295, CLOINNGCF_002221705_15970, CLOINNGCF_002221705_05230, CLOINNGCF_002221705_05245, CLOINNGCF_002221705_19290, CLOINNGCF_002221705_19285